pinoresinol degradation in an organism or community that the file does not name
Subsystem of Rectum.out.p_ctg.gfa.seq.fa.len.circular.fa.122 (ParkinsonLab/ChickenGIT_modeling), a genome-scale metabolic model of an organism or community that the file does not name. It holds 5 reactions and 2 genes.

- H+ + NADH + Maleylacetate -> NAD + 3-Oxoadipate in the cytosol. 3-oxoadipate:NAD+ oxidoreductase (EC 1.3.1.32), encoded by Rectum_out_p_ctg_gfa_seq_fa_len_circular_1019303_1017888. KEGG R02988; MetaNetX MNXR107871.
- H+ + NADPH + Maleylacetate -> NADP + 3-Oxoadipate in the cytosol. 3-oxoadipate:NADP+ oxidoreductase (EC 1.3.1.32), encoded by Rectum_out_p_ctg_gfa_seq_fa_len_circular_1019303_1017888. KEGG R02989; MetaNetX MNXR107872.
- H2O + NAD + Vanillin -> 2 H+ + NADH + Vanillate in the cytosol. vanillin:NAD oxidoreductase (EC 1.2.1.67), encoded by Rectum_out_p_ctg_gfa_seq_fa_len_circular_1019303_1017876. KEGG R05699; MetaNetX MNXR105208.
- H2O + NAD + Protocatechualdehyde <-> H+ + NADH + Protocatechuate in the cytosol. Vanillin: NAD oxidoreductase (34dhbald) (EC 1.2.1.67), encoded by Rectum_out_p_ctg_gfa_seq_fa_len_circular_1019303_1017876.
- H+ + NADH + 5-Methylmaleylacetate -> NAD + 2-Methyl-3-oxoadipate in the cytosol. maleylacetate reductase (EC 1.3.1.32), encoded by Rectum_out_p_ctg_gfa_seq_fa_len_circular_1019303_1017888.